1232659.5 (emmamglass/PATHGENN): Reactions with no subsystem
Organism: Haemophilus influenzae 2019
81 reactions and 72 genes.
Gene identifiers with a prefix, such as noa:BKM31_32915, appear to be sequence matches in KEGG and can belong to other species.

- Cyanoglycoside + H2O <-> Cyanohydrin + D-Glucose in the cytosol. Cyanoglycoside glucohydrolase (EC 3.2.1.21), encoded by noa:BKM31_32915 or now:GBF35_11770.
- NADP + H2S + 3 H2O <-> NADPH + 5 H+ + Sulfite in the cytosol. Hydrogen Sulfide Nadp Oxidoreductase, encoded by plz:S4054249_07910 or rpc:RPC_0660.
- H2S2O3 + O-Acetyl-L-serine + trdrd <-> Acetate + H+ + Sulfite + L-Cysteine + trdox in the cytosol. O3-Acetyl-L-serine acetate-lyase (adding hydrogen sulfide) (EC 2.5.1.47, 2.5.1.49), encoded by pfla:Pflav_073950 or hit:NTHI1269 or thap:FNC98_15825.
- Citrate <-> Oxaloacetate + Acetate in the cytosol. Citrate Oxaloacetate-Lyase (Forming Acetate From The Pro-S Carboxymethyl Group Of Citrate) (EC 4.1.3.6), encoded by hit:NTHI0031 or hin:HI0022 or hit:NTHI0030.
- Citrate (pro-3S)-lyase (thiol form) + ATP + Acetate <-> Citrate (pro-3S)-lyase (acetyl form) + PPi + AMP + H+ in the cytosol. Acetate:citrate-(pro-3S)-lyase(thiol-form) ligase (AMP-forming) (EC 6.2.1.22), encoded by hin:HI0025.
- ATP + Acetate + ACP -> PPi + AMP + H+ + Acetyl-ACP in the cytosol. acetate:[acyl-carrier-protein] ligase (AMP-forming) (EC 6.2.1.35), no gene assigned.
- L-Cysteine + O-Succinyl-L-homoserine -> Cystathionine + Succinate + H+ in the cytosol. O-Succinylhomoserine (Thiol)-Lyase (EC 2.5.1.48), encoded by hia:H733_0649.
- 0.5 L-Alanine + 0.25 L-Arginine + 0.5 L-Asparagine + 0.5 L-Aspartate + 0.05 L-Cysteine + 0.25 L-Glutamine + 0.5 L-Glutamate + 0.5 Glycine + 0.05 L-Histidine + 0.5 L-Isoleucine + 0.5 L-Leucine + 0.5 L-Lysine + 0.25 L-Methionine + 0.5 L-Phenylalanine + 0.25 L-Proline + 0.5 L-Serine + 0.5 L-Threonine + 0.05 L-Tryptophan + 0.25 L-Tyrosine + 0.5 L-Valine + H2O + 20 ATP -> Protein biosynthesis + 20 ADP + 20 Phosphate in the cytosol. Protein biosynthesis, no gene assigned.
- 0.4 Protein biosynthesis + 0.15 RNA transcription + 0.05 DNA replication + 0.05 Lipid + 0.2 Cofactor Pool + 20 H2O + 20 ATP -> Biomass + 20 ADP + 20 Phosphate in the cytosol. Biomass Reaction, no gene assigned.
- ATP + L-Tyrosine + L-Cysteine + 1-deoxy-D-xylulose5-phosphate -> 4-Hydroxy-benzylalcohol + H2O + CO2 + PPi + AMP + L-Alanine + 2 H+ + 4-Methyl-5--2-phosphoethyl-thiazole in the cytosol. thiazole phosphate synthesis, no gene assigned.
- N-Acetylmuramoyl-Ala + H2O <-> N-Acetyl-D-muramoate + L-Alanine in the cytosol. N-Acetylmuramoyl-Ala amidohydrolase (EC 3.5.1.28), encoded by hif:HIBPF_04829 or hin:HI0066 or rli:RLO149_c011420 or haeg:NCTC8502_00253 or cth:Cthe_0605.
- NAD + 4-Hydroxy-benzylalcohol -> p-Hydroxybenzaldehyde + NADH + H+ in the cytosol. 4-hydroxy-benzyl-alcohol dehydrogenase, no gene assigned.
- tRNA uridine + C15812 + ATP <-> tRNA containing s2U + C15811 + PPi + AMP in the cytosol. [enzyme]-S-sulfanylcysteine:tRNA-uridine sulfurtransferase(ATP-hydrolysing) (EC 2.8.1.4), encoded by rrd:RradSPS_1358 or hih:NF38_04560 or fph:Fphi_1863.
- Monocarboxylic acid amide + H2O <-> Carboxylic acid + NH3 in the cytosol. Monocarboxylic acid amide amidohydrolase (EC 3.5.1.4), encoded by lagg:B0E33_10030.
- Base Q + tRNA guanine <-> tRNA queuine + Guanine in the cytosol. tRNA-guanine:queuine tRNA-ribosyltransferase (EC 2.4.2.29), encoded by hip:CGSHiEE_01855 or psf:PSE_3210.
- NAD + 4-(Phosphonooxy)-threonine -> NADH + CO2 + 3-Amino-2-oxopropyl phosphate in the cytosol. 4-(phosphonooxy)threonine:NAD oxidoreductase (EC 1.1.1.262), encoded by rhj:HZY79_12550.
- dTDPglucose <-> dTDP-galactose in the cytosol. dTDPglucose 4-epimerase (EC 5.1.3.2), encoded by chy:CHY_0545 or hit:NTHI0471.
- 2 GTP <-> cdiGMP + 2 PPi + 2 H+ in the cytosol. Pled (EC 2.7.7.65), encoded by swo:Swol_0600 or mpy:Mpsy_1340 or ank:AnaeK_3557 or mls:MSLAZ_1145.
- H2O + ATP + Selenomethionine <-> Se-Adenosylselenomethionine + Phosphate + PPi + H+ in the cytosol. Atp:L-Selenomethione S-Adenosyltransferase (EC 2.5.1.6), encoded by hip:CGSHiEE_06180.
- ATP + Adenylylselenate <-> 3'-Phosphoadenylylselenate + ADP + H+ in the cytosol. ATP:adenylylsulfate 3'-phosphotransferase (EC 2.7.1.25), encoded by cck:Ccar_10415 or nio:NITINOP_1277 or rpe:RPE_1761 or pla:Plav_3064.
- 2-Hydroxyethyl-ThPP + Pyruvate <-> TPP + (2S)-2-hydroxy-2-methyl-3-oxobutanoate in the cytosol. (S)-2-Acetolactate pyruvate-lyase (carboxylating) (EC 2.2.1.6), encoded by hit:NTHI1468 or hie:R2846_1589 or hin:HI1584.
- 2-Oxobutyrate + 2-Hydroxyethyl-ThPP <-> 2-Aceto-2-hydroxybutanoate + TPP in the cytosol. (S)-2-Aceto-2-hydroxybutanoate pyruvate-lyase (carboxylating) (EC 2.2.1.6), encoded by hit:NTHI1468 or hie:R2846_1589 or hin:HI1584.
- Pyruvate + 2-Hydroxyethyl-ThPP <-> TPP + ALCTT in the cytosol. 2-Acetolactate pyruvate-lyase (carboxylating) (EC 2.2.1.6), encoded by hit:NTHI1468 or hie:R2846_1589 or hin:HI1584.
- tRNA containing cnm5s2U + H2O + O2 <-> Glyoxalate + tRNA containing 5-aminomethyl-2-thiouridine + H2O2 in the cytosol. tRNA containing 5-carboxymethylaminomethyl-2-thiouridine:oxygenoxidoreductase (EC 1.5.3.-), encoded by hia:H733_1126.
- tRNA containing 5-aminomethyl-2-thiouridine + S-Adenosyl-L-methionine <-> tRNA containing 5-methylaminomethyl-2-thiouridylate + S-Adenosyl-homocysteine + H+ in the cytosol. S-adenosyl-L-methionine:tRNA 5-methylaminomethyl-2-thiouridinemethyltransferase (EC 2.1.1.61), encoded by hia:H733_1126.
- Vitamin K + NADH + H+ <-> Reduced Vitamin K + NAD in the cytosol. NADH:(quinone-acceptor) oxidoreductase (EC 1.6.5.2), encoded by meth:MBMB1_1731 or hpr:PARA_05840 or esj:SJ05684_b55300 or hiz:R2866_1077 or csb:CLSA_c33590.
- Adenosine 3-5-bisphosphate + H2O -> Phosphate + AMP in the cytosol. 3'(2'),5'-BISPHOSPHATE-NUCLEOTIDASE-RXN (EC 3.1.3.7), encoded by dal:Dalk_2742 or hix:NTHI723_00174 or hik:HifGL_000201.
- Glycogenin + UDP-glucose <-> alpha-D-Glucosylglycogenin + UDP in the cytosol. UDP-alpha-D-glucose:glycogenin alpha-D-glucosyltransferase (EC 2.4.1.186), encoded by lxl:KDY119_03249.
- [Protein]-L-serine + UDP-N-acetylglucosamine <-> [Protein]-3-O-(N-acetyl-D-glucosaminyl)-L-serine + UDP in the cytosol. UDP-N-acetyl-D-glucosamine:protein-O-beta-N-acetyl-D-glucosaminyl transferase (EC 2.4.1.255), encoded by pmf:P9303_02811.
- 37 1-4-Dihydroxy-2-naphthoate + 14 Farnesylfarnesylgeraniol <-> 47 2dmmq7 + 27 CO2 + 14 PPi + 135 H+ in the cytosol. R05617_c, encoded by hik:HifGL_000340.
- tRNA with a 3' cytidine + CTP <-> tRNA with a 3' CC + PPi + H+ in the cytosol. CTP:tRNA cytidylyltransferase (EC 2.7.7.72), encoded by bbat:Bdt_1797 or hit:NTHI1436.
- tRNA with a 3' CC + ATP <-> tRNA with a 3' CCA end + PPi + H+ in the cytosol. ATP:tRNA adenylyltransferase (EC 2.7.7.72), encoded by bbat:Bdt_1797 or hit:NTHI1436.
- NADH + H+ + Oxidized glutathione <-> NAD + 2 GSH in the cytosol. glutathione-disulfide reductase (EC 1.8.1.7), encoded by hiw:NTHI477_01194.
- H2O + 2 NAD + L-Histidinol <-> 2 NADH + 3 H+ + L-Histidine in the cytosol. Histidinol dehydrogenase (EC 1.1.1.23), encoded by hin:HI0469.
- NAD + Dihydrolipoamide <-> NADH + H+ + Lipoamide in the cytosol. Dihydrolipoamide Dehydrogenase (EC 1.8.1.4), encoded by hif:HIBPF_06070 or spho:C3E99_02635.
- Lipoamide + Pyruvate + H+ -> S-Acetyldihydrolipoamide + CO2 in the cytosol. PYRUVATEDECARB-RXN (EC 1.2.4.1), encoded by hin:HI1233.
- H+ + 3-Methyl-2-oxobutanoate + Lipoamide -> S-(2-Methylpropionyl)-dihydrolipoamide + CO2 in the cytosol. 3-Methyl-2-Oxobutanoate:Lipoamide Oxidoreductase(Decarboxylating And Acceptor-2-Methylpropanoylating) (EC 1.2.4.4), encoded by phm:PSMK_10410.
- 2-Oxo-3-methylvalerate + H+ + Lipoamide <-> S-(2-Methylbutanoyl)-dihydrolipoamide + CO2 in the cytosol. 2-oxoisovalerate dehydrogenase, putative / 3-methyl-2-oxobutanoate dehydrogenase, putative / branched-chain alpha-keto acid dehydrogenase E1 alpha subunit, putative (EC 1.2.4.4), encoded by phm:PSMK_10410.
- D-Glucuronyl-N-acetyl-1,3-beta-D-galactosaminylproteoglycan + UDP-N-acetyl-D-galactosamine <-> N-Acetyl-beta-D-galactosaminyl-1,4-beta-D-glucuronyl-N-acetyl-1,3- beta-D-galactosaminylproteoglycan + UDP in the cytosol. Udp-N-Acetyl-D-Galactosamine:D-Glucuronyl-N-Acetyl-1,3-Beta-D-Galactosaminylproteoglycan Beta-1,4-N-Acetylgalactosaminyltransferase (EC 2.4.1.175), encoded by this:HZT40_01845.
- N-Acetyl-beta-D-galactosaminyl-(1->4)-beta-D- glucuronosylproteoglycan + UDPglucuronate <-> beta-D-Glucuronosyl-(1->3)-N-acetyl-beta-D-galactosaminyl-(1->4)- beta-D-glucuronosylproteoglycan + UDP in the cytosol. Alpha-D-Glucuronate:N-Acetyl-Beta-D-Galactosaminyl-(1->4)-Beta-D-Glucuronosyl-Proteoglycan 3-Beta-Glucuronosyltransferase (EC 2.4.1.226), encoded by this:HZT40_01845.
- H2O2 + Methanol -> Formaldehyde + 2 H2O in the cytosol. Methanol Hydrogen Peroxide Oxidoreductase (EC 1.11.1.21, 1.11.1.6, 1.11.1.7), encoded by hic:NTHIC486_00046.
- 2 S + S-Adenosyl-L-methionine + Protein N6-(octanoyl)lysine <-> Protein N6-(lipoyl)lysine + L-Methionine + H+ + 5'-Deoxyadenosine in the cytosol. Protein N6 Octanoyl Lysine Sulfur Sulfurtransferase, encoded by hic:NTHIC486_01017.
- ATP + N-Acetyl-beta-D-glucosamine <-> 2-acetamido-2-deoxy-1-O-phosphonato-alpha-D-glucopyranose + ADP + H+ in the cytosol. ATP:N-acetyl-D-glucosamine 1-phosphotransferase (EC 2.7.1.162), encoded by mbas:ALGA_0544 or bmel:DK63_1465.
- (2Z,6Z,10Z,14Z,18Z,22Z,26Z,30Z,34E,38E)-3,7,11,15,19,23,27,31,35,39,43-undecamethyltetratetraconta-2,6,10,14,18,22,26,30,34,38,42-undecaen-1-yl phosphate + UDP-glucose <-> alpha-D-Glucopyranosyl-diphospho-ditrans,octacis-undecaprenol + UMP in the cytosol. UDP-glucose:ditrans,octacis-undecaprenyl-phosphate glucose phosphotransferase (EC 2.7.8.31), encoded by bxy:BXY_01710.
- Acyl-[acyl-carrier protein] + NADP <-> trans-2,3-Dehydroacyl-[acyl-carrier protein] + NADPH + H+ in the cytosol. 1.3.1.10-RXN (EC 1.3.1.104, 1.3.1.39), encoded by hiu:HIB_19080.
- NADP + 6-O-phosphonato-alpha-D-glucopyranose <-> NADPH + H+ + 6-phospho-D-glucono-1-5-lactone in the cytosol. Glucose 6-Phosphate Dehydrogenase (G6P-A) (EC 1.1.1.49), encoded by hik:HifGL_000200.
- Purine + Ribose 1-phosphate -> Nebularine + Phosphate in the cytosol. Purine-Nucleoside:Phosphate Ribosyltransferase (EC 2.4.2.1), encoded by hiq:CGSHiGG_05840.
- dATP + 0.5 dCTP + TTP + 0.5 dGTP + 4 ATP + H2O -> DNA replication + 4 ADP + 4 Phosphate + PPi in the cytosol. DNA replication, no gene assigned.
- Glycerol-3-phosphate + Myristoyl-ACP -> 1-tetradecanoyl-sn-glycerol 3-phosphate + ACP in the cytosol. glycerol-3-phosphate acyltransferase (C14:0) (EC 2.3.1.15), no gene assigned.
- 1-tetradecanoyl-sn-glycerol 3-phosphate + H+ + Myristoyl-ACP -> 1,2-ditetradecanoyl-sn-glycerol 3-phosphate + ACP in the cytosol. 1-tetradecanoyl-sn-glycerol 3-phosphate O-acyltransferase (n-C14:0) (EC 2.3.1.51), no gene assigned.
- CTP + 1,2-ditetradecanoyl-sn-glycerol 3-phosphate -> CDP-1,2-ditetradecanoylglycerol + PPi + H+ in the cytosol. CDP-diacylglycerol synthetase (n-C14:0) (EC 2.7.7.41), no gene assigned.
- Glycerol-3-phosphate + CDP-1,2-ditetradecanoylglycerol -> CMP + Phosphatidylglycerophosphate ditetradecanoyl in the cytosol. Phosphatidylglycerol synthase (n-C14:0) (EC 2.7.8.5), no gene assigned.
- 0.005 Phosphatidylglycerophosphate ditetradecanoyl + 0.005 Phosphatidylglycerophosphate dihexadecanoyl + 0.005 Phosphatidylglycerol dioctadecanoyl + 0.005 Diglucosyl-1,2 dimyristoylglycerol + 0.005 Monoglucosyl-1,2 dimyristoylglycerol + 0.005 Diglucosyl-1,2 dipalmitoylglycerol + 0.005 Monoglucosyl-1,2 dipalmitoylglycerol -> Lipid in the cytosol. Lipid composition, no gene assigned.
- H2O + 1,2-ditetradecanoyl-sn-glycerol 3-phosphate -> Phosphate + H+ + 1,2-Diacyl-sn-glycerol ditetradecanoyl in the cytosol. Phosphatidate phosphatase (n-C14:0) (EC 3.1.3.4), no gene assigned.
- 1,2-Diacyl-sn-glycerol ditetradecanoyl + UDP-glucose -> UDP + Monoglucosyl-1,2 dimyristoylglycerol in the cytosol. myristoyl-UDP-glucosyltransferase (monoglucosyl), no gene assigned.
- UDP-glucose + Monoglucosyl-1,2 dimyristoylglycerol -> UDP + Diglucosyl-1,2 dimyristoylglycerol in the cytosol. myristoyl-UDP-glucosyltransferase (diglucosyl), no gene assigned.
- 0.005 Mn2+ + 0.005 Na+ + 0.005 Ca2+ + 0.005 K+ + 0.005 BIOT + 0.005 PAN + 0.005 Pyridoxol + 0.005 Folate + 0.005 Nicotinamide + 0.005 ABEE + 0.005 Riboflavin + 0.005 Thiamin + 0.005 Co2+ + 0.005 Mg + 0.005 Fe2+ + 0.005 Cl- + 0.005 Acetyl-CoA + 0.0005 CoA + 0.0005 FAD + 0.005 NAD + 0.005 NADH + 0.005 NADP + 0.005 NADPH + 0.005 ATP + 0.005 ADP + 0.5 Phosphate + 0.005 PPi + 0.005 GTP + 0.005 GDP -> Cofactor Pool in the cytosol. Cofactor Pool, no gene assigned.
- H+ + Glycerol-3-phosphate + Palmitoyl-CoA -> 1-hexadecanoyl-sn-glycerol 3-phosphate + CoA in the cytosol. Glycerol-3-Phosphate: Acyl-Coa Acyltransferase (16:0) (EC 2.3.1.15), no gene assigned.
- Palmitoyl-CoA + 1-hexadecanoyl-sn-glycerol 3-phosphate -> CoA + 1,2-dihexadecanoyl-sn-glycerol 3-phosphate in the cytosol. palmitoyl-1-acylglycerol-3-phosphate O-acyltransferase (EC 2.3.1.51), no gene assigned.
- 1,2-dihexadecanoyl-sn-glycerol 3-phosphate + CTP -> CDP-1,2-dihexadecanoylglycerol + PPi + H+ in the cytosol. CDP-diacylglycerol synthetase (n-C16:0) (EC 2.7.7.41), no gene assigned.
- Glycerol-3-phosphate + CDP-1,2-dihexadecanoylglycerol -> CMP + Phosphatidylglycerophosphate dihexadecanoyl in the cytosol. Phosphatidylglycerol synthase (n-C16:0) (EC 2.7.8.5), no gene assigned.
- H2O + 1,2-dihexadecanoyl-sn-glycerol 3-phosphate -> Phosphate + H+ + 1,2-Diacyl-sn-glycerol dihexadecanoyl in the cytosol. Phosphatidate phosphatase (n-C16:0) (EC 3.1.3.4), no gene assigned.
- 1,2-Diacyl-sn-glycerol dihexadecanoyl + UDP-glucose -> UDP + Monoglucosyl-1,2 dipalmitoylglycerol in the cytosol. palmitoyl-UDP-glucosyltransferase (monoglucosyl), no gene assigned.
- Monoglucosyl-1,2 dipalmitoylglycerol + UDP-glucose -> Diglucosyl-1,2 dipalmitoylglycerol + UDP in the cytosol. palmitoyl-UDP-glucosyltransferase (diglucosyl), no gene assigned.
- H2O + AIR -> 2 Formate + 4 H+ + 4-Amino-5-phosphomethyl-2-methylpyrimidine in the cytosol. 4-amino-2-methyl-5-phosphomethylpyrimidine synthetase, no gene assigned.
- ATP + H2CO3 + AIR -> ADP + Phosphate + H+ + 5'-Phosphoribosyl-4-carboxy-5-aminoimidazole in the cytosol. NCAIR synthetase and NCAIR mutase, no gene assigned.
- 16 NADPH + 15 H+ + Acetoacetyl-ACP + 7 Malonyl-acyl-carrierprotein- -> 8 H2O + 16 NADP + 7 CO2 + 7 ACP + Octadecanoyl-ACP in the cytosol. Fatty Acid Biosynthesis (N-C18:0), no gene assigned.
- Octadecanoyl-ACP + H+ + Glycerol-3-phosphate -> 1-octadecanoyl-sn-glycerol 3-phosphate + ACP in the cytosol. glycerol-3-phosphate acyltransferase (C18:0) (EC 2.3.1.15), no gene assigned.
- 1-octadecanoyl-sn-glycerol 3-phosphate + 2 H+ + Octadecanoyl-ACP -> 1,2-dioctadecanoyl-sn-glycerol 3-phosphate + ACP in the cytosol. 1-octadecanoyl-sn-glycerol 3-phosphate O-acyltransferase (n-C18:0) (EC 2.3.1.51), no gene assigned.
- 1,2-dioctadecanoyl-sn-glycerol 3-phosphate + CTP -> CDP-1,2-dioctadecanoylglycerol + PPi + H+ in the cytosol. CDP-diacylglycerol synthetase (n-C18:0) (EC 2.7.7.41), no gene assigned.
- Glycerol-3-phosphate + CDP-1,2-dioctadecanoylglycerol -> CMP + Phosphatidylglycerophosphate dioctadecanoyl in the cytosol. Phosphatidylglycerol synthase (n-C18:0) (EC 2.7.8.5), no gene assigned.
- Phosphatidylglycerophosphate dioctadecanoyl + H2O -> Phosphate + H+ + Phosphatidylglycerol dioctadecanoyl in the cytosol. phosphatidylglycerol phosphate phosphatase (n-C18:0) (EC 3.1.3.27), no gene assigned.
- H2O [extracellular] + ATP [cytosol] + 2 K+ [extracellular] + 3 Na+ [extracellular] -> ADP [cytosol] + Phosphate [cytosol] + H+ [cytosol] + 2 K+ [cytosol] + 3 Na+ [cytosol]. Sodium Pump (EC 3.6.3.9, 7.2.2.l), no gene assigned.
- 0.5 CTP + 0.5 UTP + 2 ATP + 0.5 GTP + H2O -> RNA transcription + 2 ADP + 2 Phosphate + PPi in the cytosol. RNA transcription, no gene assigned.
- 3 H2O + 3 NADPH + Selenide -> 3 NADP + 10 H+ + Selenite in the cytosol. Hydrogen selenide:NADP+ oxidoreductase (EC 1.8.1.2), no gene assigned.
- Carboxybiotin-carboxyl-carrier protein + Acetyl-CoA <-> Holo-[carboxylase] + Malonyl-CoA in the cytosol. Acetyl-Coa Carboxylase (Biotin-Dependent) (EC 6.4.1.2), encoded by hie:R2846_0172 or hif:HIBPF_06440.
- 14 NADPH + Acetyl-CoA + 20 H+ + 7 Malonyl-CoA -> 6 H2O + 14 NADP + 8 CoA + 7 CO2 + Palmitate in the cytosol. B-Ketoacyl Synthetase (Palmitate, N-C16:0), no gene assigned.
- ATP + H2CO3 + Holo-[carboxylase] <-> ADP + Phosphate + H+ + Carboxybiotin-carboxyl-carrier protein in the cytosol. biotin carboxylase (EC 6.3.4.14), encoded by hia:H733_1466.
- O2 + 4 H+ + 4 Cytochrome c2+ <-> 2 H2O + 4 Cytochrome c3+ in the cytosol. Cytochrome C Oxidase (EC 1.7.2.1, 1.9.3.1), encoded by hhy:Halhy_4875.
- H2O + Nitrite + 2 Cytochrome c3+ <-> Nitrate + 3 H+ + 2 Cytochrome c2+ in the cytosol. Nitrite:(acceptor) oxidoreductase (EC 1.7.99.4), encoded by hiz:R2866_0229.
- 2 H2S2O3 + 2 Cytochrome c3+ -> Tetrathionate + 2 H+ + 2 Cytochrome c2+ in the cytosol. Thiosulfate:ferricytochrome-c oxidoreductase (EC 1.8.2.2), no gene assigned.